Glycerophospholipid Metabolism in Shigella flexneri 1a (genome 374923.7) (part 1 of 2)
Subsystem of BiGGr 374923_7, a genome-scale metabolic model of Shigella flexneri 1a (genome 374923.7). It holds 246 reactions and 24 genes.

reaction | equation | compartment | EC | gene rule | PMID
Glycerophosphodiester phosphodiesterase (Glycerophosphocholine) | choline alfoscerate + H2O => choline + sn-glycerol 3-phosphate(2-) + hydron | cytosol | 3.1.4.2, 3.1.4.46 | IEOAGEKA_00843 | -
Phosphatidylglycerol synthase (n-C18:0) | CDP-1,2-dioctadecanoylglycerol + sn-glycerol 3-phosphate(2-) => Phosphatidylglycerophosphate (dioctadecanoyl, n-C18:0) + cytidine 5'-monophosphate(2-) + hydron | cytosol | - | IEOAGEKA_02387 | -
Phosphatidylglycerol phosphate phosphatase (n-C18:0) | Phosphatidylglycerophosphate (dioctadecanoyl, n-C18:0) + H2O => Phosphatidylglycerol (dioctadecanoyl, n-C18:0) + phosphate | cytosol | - | IEOAGEKA_04239 or IEOAGEKA_03171 | -
Lysophospholipase L2 (acyltransferase, 2-acyl-glycerophosphoglycerol, n-C18:0) | 2-Acyl-sn-glycero-3-phosphoglycerol (n-C18:0) + Phosphatidylglycerol (dioctadecanoyl, n-C18:0) => Acyl phosphatidylglycerol (n-C18:0) + sn-glycero-3-phosphoglycerol(1-) | cytosol | - | IEOAGEKA_00376 | -
Glycerophosphodiester phosphodiesterase (Glycerophosphoglycerol) | sn-glycero-3-phosphoglycerol(1-) + H2O => sn-glycerol 3-phosphate(2-) + glycerol + hydron | cytosol | 3.1.4.46 | IEOAGEKA_00843 | -
Glycerol-3-phosphate acyltransferase (C14:1) | Cis-tetradec-7-enoyl-[acyl-carrier protein] (n-C14:1) + sn-glycerol 3-phosphate(2-) => 1-tetradec-7-enoyl-sn-glycerol 3-phosphate + Acyl carrier protein | cytosol | - | IEOAGEKA_03372 and IEOAGEKA_00071 | -
1-tetradec-7-enoyl-sn-glycerol 3-phosphate O-acyltransferase (n-C14:1) | 1-tetradec-7-enoyl-sn-glycerol 3-phosphate + Cis-tetradec-7-enoyl-[acyl-carrier protein] (n-C14:1) => Acyl carrier protein + 1,2-ditetradec-7-enoyl-sn-glycerol 3-phosphate | cytosol | - | IEOAGEKA_01268 | -
CDP-diacylglycerol synthetase (n-C14:1) | 1,2-ditetradec-7-enoyl-sn-glycerol 3-phosphate + CTP(4-) + hydron => CDP-1,2-ditetradec-7-enoylglycerol + diphosphate(3-) | cytosol | - | IEOAGEKA_04484 | -
CDP-Diacylglycerol pyrophostatase (n-C14:1) | CDP-1,2-ditetradec-7-enoylglycerol + H2O => 1,2-ditetradec-7-enoyl-sn-glycerol 3-phosphate + cytidine 5'-monophosphate(2-) + 2 hydron | cytosol | - | IEOAGEKA_00270 | -
Phosphatidate phosphatase (n-C14:1) | 1,2-ditetradec-7-enoyl-sn-glycerol 3-phosphate + H2O => 1,2-di-(7Z-tetradecenoyl)-sn-glycerol + phosphate | cytosol | - | IEOAGEKA_03171 | -
Diacylglycerol kinase (n-C14:1) | 1,2-di-(7Z-tetradecenoyl)-sn-glycerol + ATP(4-) => 1,2-ditetradec-7-enoyl-sn-glycerol 3-phosphate + ADP(3-) + hydron | cytosol | - | IEOAGEKA_00072 | -
CDP-diacylglycerol synthetase (n-C16:0) | CTP(4-) + hydron + 1,2-dihexadecanoyl-sn-glycerol-3-phosphate(2-) => CDP-dipalmitoyl-sn-glycerol(2-) + diphosphate(3-) | cytosol | 2.7.7.41 | IEOAGEKA_04484 | -
CDP-Diacylglycerol pyrophostatase (n-C16:0) | CDP-dipalmitoyl-sn-glycerol(2-) + H2O => cytidine 5'-monophosphate(2-) + 2 hydron + 1,2-dihexadecanoyl-sn-glycerol-3-phosphate(2-) | cytosol | 3.6.1.26 | IEOAGEKA_00270 | -
CDP-diacylglycerol synthetase (n-C16:1) | 1,2-dihexadec-9-enoyl-sn-glycerol 3-phosphate + CTP(4-) + hydron => CDP-1,2-dihexadec-9-enoylglycerol + diphosphate(3-) | cytosol | - | IEOAGEKA_04484 | -
CDP-Diacylglycerol pyrophostatase (n-C16:1) | CDP-1,2-dihexadec-9-enoylglycerol + H2O => 1,2-dihexadec-9-enoyl-sn-glycerol 3-phosphate + cytidine 5'-monophosphate(2-) + 2 hydron | cytosol | - | IEOAGEKA_00270 | -
Phosphatidate phosphatase (n-C16:1) | 1,2-dihexadec-9-enoyl-sn-glycerol 3-phosphate + H2O => 1,2-di-palmitoleoyl-2-sn-glycerol + phosphate | cytosol | - | IEOAGEKA_03171 | -
Diacylglycerol kinase (n-C16:1) | 1,2-di-palmitoleoyl-2-sn-glycerol + ATP(4-) => 1,2-dihexadec-9-enoyl-sn-glycerol 3-phosphate + ADP(3-) + hydron | cytosol | - | IEOAGEKA_00072 | -
CDP-diacylglycerol synthetase (n-C18:1) | 1,2-dioctadec-11-enoyl-sn-glycerol 3-phosphate + CTP(4-) + hydron => CDP-1,2-dioctadec-11-enoylglycerol + diphosphate(3-) | cytosol | - | IEOAGEKA_04484 | -
CDP-Diacylglycerol pyrophostatase (n-C18:1) | CDP-1,2-dioctadec-11-enoylglycerol + H2O => 1,2-dioctadec-11-enoyl-sn-glycerol 3-phosphate + cytidine 5'-monophosphate(2-) + 2 hydron | cytosol | - | IEOAGEKA_00270 | -
Phosphatidate phosphatase (n-C18:1) | 1,2-dioctadec-11-enoyl-sn-glycerol 3-phosphate + H2O => 1,2-di-[(11Z)-octadecenoyl]glycerol + phosphate | cytosol | - | IEOAGEKA_03171 | -
Diacylglycerol kinase (n-C18:1) | 1,2-di-[(11Z)-octadecenoyl]glycerol + ATP(4-) => 1,2-dioctadec-11-enoyl-sn-glycerol 3-phosphate + ADP(3-) + hydron | cytosol | - | IEOAGEKA_00072 | -
CDP-diacylglycerol synthetase (n-C14:0) | CTP(4-) + hydron + 1,2-dimyrsitoylphosphatidate(2-) => CDP-1,2-ditetradecanoylglycerol + diphosphate(3-) | cytosol | - | IEOAGEKA_04484 | -
Phosphatidylserine syntase (n-C14:0) | CDP-1,2-ditetradecanoylglycerol + L-serine => Phosphatidylserine (ditetradecanoyl, n-C14:0) + cytidine 5'-monophosphate(2-) + hydron | cytosol | - | IEOAGEKA_01715 | -
Phosphatidylserine decarboxylase (n-C14:0) | Phosphatidylserine (ditetradecanoyl, n-C14:0) + hydron => Phosphatidylethanolamine (ditetradecanoyl, n-C14:0) + CO2 | cytosol | - | IEOAGEKA_04775 | -
CDP-diacylglycerol synthetase (n-C18:0) | 1,2-dioctadecanoyl-sn-glycerol 3-phosphate + CTP(4-) + hydron => CDP-1,2-dioctadecanoylglycerol + diphosphate(3-) | cytosol | - | IEOAGEKA_04484 | -
Phosphatidylserine syntase (n-C18:0) | CDP-1,2-dioctadecanoylglycerol + L-serine => Phosphatidylserine (dioctadecanoyl, n-C18:0) + cytidine 5'-monophosphate(2-) + hydron | cytosol | - | IEOAGEKA_01715 | -
Phosphatidylserine decarboxylase (n-C18:0) | Phosphatidylserine (dioctadecanoyl, n-C18:0) + hydron => CO2 + 1,2-distearoylphosphatidylethanolamine zwitterion | cytosol | - | IEOAGEKA_04775 | -
aldose reductase (acetol) | hydroxyacetone + hydron + NADH(2-) => (R)-propane-1,2-diol + NAD(1-) | cytosol | - | IEOAGEKA_00241 | -
Phosphatidylserine decarboxylase (n-C16:0) | Phosphatidylserine (dihexadecanoyl, n-C16:0) + hydron => CO2 + 1,2-dihexadecanoyl-sn-glycero-3-phosphoethanolamine zwitterion | cytosol | - | IEOAGEKA_04775 | -
Phosphatidylserine decarboxylase (n-C16:1) | Phosphatidylserine (dihexadec-9-enoyl, n-C16:1) + hydron => Phosphatidylethanolamine (dihexadec-9enoyl, n-C16:1) + CO2 | cytosol | - | IEOAGEKA_04775 | -
Cyclopropane fatty acid synthase (Phosphatidylethanolamine, n-C16:0) | Phosphatidylethanolamine (dihexadec-9enoyl, n-C16:1) + 2 (S)-S-adenosyl-L-methionine => Cyclopropane phosphatidylethanolamine (dihexadec-9,10-cyclo-anoyl, n-C16:0 cyclo) + 2 S-adenosyl-L-homocysteine zwitterion + 2 hydron | cytosol | - | IEOAGEKA_02704 | -
Phosphatidylserine decarboxylase (n-C14:1) | Phosphatidylserine (ditetradec-7-enoyl, n-C14:1) + hydron => Phosphatidylethanolamine (ditetradec-7-enoyl, n-C14:1) + CO2 | cytosol | - | IEOAGEKA_04775 | -
Phosphatidylserine decarboxylase (n-C12:0) | Phosphatidylserine (didodecanoyl, n-C12:0) + hydron => Phosphatidylethanolamine (didodecanoyl, n-C12:0) + CO2 | cytosol | - | IEOAGEKA_04775 | -
CDP-diacylglycerol synthetase (n-C12:0) | 1,2-didodecanoyl-sn-glycerol 3-phosphate + CTP(4-) + hydron => CDP-1,2-didodecanoylglycerol + diphosphate(3-) | cytosol | - | IEOAGEKA_04484 | -
Phosphatidylglycerol synthase (n-C12:0) | CDP-1,2-didodecanoylglycerol + sn-glycerol 3-phosphate(2-) => Phosphatidylglycerophosphate (didodecanoyl, n-C12:0) + cytidine 5'-monophosphate(2-) + hydron | cytosol | - | IEOAGEKA_02387 | -
Phosphatidylglycerol phosphate phosphatase (n-C14:0) | Phosphatidylglycerophosphate (didodecanoyl, n-C12:0) + H2O => Phosphatidylglycerol (didodecanoyl, n-C12:0) + phosphate | cytosol | - | IEOAGEKA_04239 or IEOAGEKA_03171 | -
Lysophospholipase L2 (acyltransferase, 2-acyl-glycerophosphoglycerol, n-C12:0) | 2-Acyl-sn-glycero-3-phosphoglycerol (n-C12:0) + Phosphatidylglycerol (didodecanoyl, n-C12:0) => Acyl phosphatidylglycerol (n-C12:0) + sn-glycero-3-phosphoglycerol(1-) | cytosol | - | IEOAGEKA_00376 | -
Lysophospholipase L2 (acyltransferase, 2-acyl-glycerophosphoethanolamine, n-C12:0) | 2-Acyl-sn-glycero-3-phosphoethanolamine (n-C12:0) + Phosphatidylglycerol (didodecanoyl, n-C12:0) => Acyl phosphatidylglycerol (n-C12:0) + glycerophosphatidylethanolamine | cytosol | - | IEOAGEKA_00376 | -
Glycerophosphodiester phosphodiesterase (Glycerophosphoethanolamine) | glycerophosphatidylethanolamine + H2O => ethanolaminium(1+) + sn-glycerol 3-phosphate(2-) + hydron | cytosol | 3.1.4.2, 3.1.4.46 | IEOAGEKA_00843 | -
Glycerol-3-phosphate acyltransferase (C18:1) | Cis-octadec-11-enoyl-[acyl-carrier protein] (n-C18:1) + sn-glycerol 3-phosphate(2-) => 1-octadec-11-enoyl-sn-glycerol 3-phosphate + Acyl carrier protein | cytosol | - | IEOAGEKA_03372 and IEOAGEKA_00071 | -
1-octadec-7-enoyl-sn-glycerol 3-phosphate O-acyltransferase (n-C18:1) | 1-octadec-11-enoyl-sn-glycerol 3-phosphate + Cis-octadec-11-enoyl-[acyl-carrier protein] (n-C18:1) => Acyl carrier protein + 1,2-dioctadec-11-enoyl-sn-glycerol 3-phosphate | cytosol | - | IEOAGEKA_01268 | -
Phosphatidylglycerol synthase (n-C14:1) | CDP-1,2-ditetradec-7-enoylglycerol + sn-glycerol 3-phosphate(2-) => Phosphatidylglycerophosphate (ditetradec-7-enoyl, n-C14:1) + cytidine 5'-monophosphate(2-) + hydron | cytosol | - | IEOAGEKA_02387 | -
Phosphatidylglycerol phosphate phosphatase (n-C14:1) | Phosphatidylglycerophosphate (ditetradec-7-enoyl, n-C14:1) + H2O => Phosphatidylglycerol (ditetradec-7-enoyl, n-C14:1) + phosphate | cytosol | - | IEOAGEKA_04239 or IEOAGEKA_03171 | -
Lysophospholipase L2 (acyltransferase, 2-acyl-glycerophosphoglycerol, n-C14:1) | 2-Acyl-sn-glycero-3-phosphoglycerol (n-C14:1) + Phosphatidylglycerol (ditetradec-7-enoyl, n-C14:1) => Acyl phosphatidylglycerol (n-C14:1) + sn-glycero-3-phosphoglycerol(1-) | cytosol | - | IEOAGEKA_00376 | -
Lysophospholipase L2 (acyltransferase, 2-acyl-glycerophosphoethanolamine, n-C14:1) | 2-Acyl-sn-glycero-3-phosphoethanolamine (n-C14:1) + Phosphatidylglycerol (ditetradec-7-enoyl, n-C14:1) => Acyl phosphatidylglycerol (n-C14:1) + glycerophosphatidylethanolamine | cytosol | - | IEOAGEKA_00376 | -
Phosphatidylserine decarboxylase (n-C18:1) | Phosphatidylserine (dioctadec-11-enoyl, n-C18:1) + hydron => Phosphatidylethanolamine (dioctadec-11-enoyl, n-C18:1) + CO2 | cytosol | - | IEOAGEKA_04775 | -
Cyclopropane fatty acid synthase (Phosphatidylethanolamine, n-C18:0) | Phosphatidylethanolamine (dioctadec-11-enoyl, n-C18:1) + 2 (S)-S-adenosyl-L-methionine => Cyclopropane phosphatidylethanolamine (dioctadec-11,12-cyclo-anoyl, n-C18:0 cyclo) + 2 S-adenosyl-L-homocysteine zwitterion + 2 hydron | cytosol | - | IEOAGEKA_02704 | -
Acyl-(acyl carrier protein):phosphate acyltransferase (C14:0) | Myristoyl-ACP (n-C14:0ACP) + hydron + phosphate => Acyl carrier protein + Tetradecanoyl-phosphate (n-C14:0) | cytosol | - | IEOAGEKA_03372 and IEOAGEKA_03376 | -
Acyl-phosphate:glycerol-3-phosphate acyltransferase (C14:0) | Tetradecanoyl-phosphate (n-C14:0) + sn-glycerol 3-phosphate(2-) => 1-tetradecanoyl-sn-glycerol 3-phosphate + hydron + phosphate | cytosol | - | IEOAGEKA_01230 | -
1-tetradecanoyl-sn-glycerol 3-phosphate O-acyltransferase (n-C14:0) | 1-tetradecanoyl-sn-glycerol 3-phosphate + Myristoyl-ACP (n-C14:0ACP) => Acyl carrier protein + 1,2-dimyrsitoylphosphatidate(2-) | cytosol | - | IEOAGEKA_01268 | -
Phosphatidate phosphatase (n-C14:0) | H2O + 1,2-dimyrsitoylphosphatidate(2-) => 1,2 ditetradecanoylglycerol + phosphate | cytosol | - | IEOAGEKA_03171 | -
diacylglycerol kinase (n-C14:0) | 1,2 ditetradecanoylglycerol + ATP(4-) => ADP(3-) + hydron + 1,2-dimyrsitoylphosphatidate(2-) | cytosol | - | IEOAGEKA_00072 | -
Acyl-(acyl carrier protein):phosphate acyltransferase (C14:1) | Cis-tetradec-7-enoyl-[acyl-carrier protein] (n-C14:1) + hydron + phosphate => Acyl carrier protein + Tetradecanoyl-phosphate (n-C14:1) | cytosol | - | IEOAGEKA_03372 and IEOAGEKA_03376 | -
Acyl-phosphate:glycerol-3-phosphate acyltransferase (C14:1) | Tetradecanoyl-phosphate (n-C14:1) + sn-glycerol 3-phosphate(2-) => 1-tetradec-7-enoyl-sn-glycerol 3-phosphate + hydron + phosphate | cytosol | - | IEOAGEKA_01230 | -
Acyl-(acyl carrier protein):phosphate acyltransferase (C16:1) | Cis-hexadec-9-enoyl-[acyl-carrier protein] (n-C16:1) + hydron + phosphate => Acyl carrier protein + Hexadecanoyl-phosphate (n-C16:1) | cytosol | - | IEOAGEKA_03372 and IEOAGEKA_03376 | -
Acyl-phosphate:glycerol-3-phosphate acyltransferase (C16:1) | Hexadecanoyl-phosphate (n-C16:1) + sn-glycerol 3-phosphate(2-) => 1-hexadec-9-enoyl-sn-glycerol 3-phosphate + hydron + phosphate | cytosol | - | IEOAGEKA_01230 | -
1-hexadec-7-enoyl-sn-glycerol 3-phosphate O-acyltransferase (n-C16:1) | 1-hexadec-9-enoyl-sn-glycerol 3-phosphate + Cis-hexadec-9-enoyl-[acyl-carrier protein] (n-C16:1) => Acyl carrier protein + 1,2-dihexadec-9-enoyl-sn-glycerol 3-phosphate | cytosol | - | IEOAGEKA_01268 | -
Acyl-(acyl carrier protein):phosphate acyltransferase (C18:0) | Octadecanoyl-ACP (n-C18:0ACP) + hydron + phosphate => Acyl carrier protein + Octadecanoyl-phosphate (n-C18:0) | cytosol | - | IEOAGEKA_03372 and IEOAGEKA_03376 | -
Acyl-phosphate:glycerol-3-phosphate acyltransferase (C18:0) | Octadecanoyl-phosphate (n-C18:0) + sn-glycerol 3-phosphate(2-) => 1-stearoyl-sn-glycero-3-phosphate(2-) + hydron + phosphate | cytosol | - | IEOAGEKA_01230 | -
1-octadecanoyl-sn-glycerol 3-phosphate O-acyltransferase (n-C18:0) | 1-stearoyl-sn-glycero-3-phosphate(2-) + Octadecanoyl-ACP (n-C18:0ACP) => Acyl carrier protein + 1,2-dioctadecanoyl-sn-glycerol 3-phosphate | cytosol | - | IEOAGEKA_01268 | -
Phosphatidate phosphatase (n-C18:0) | 1,2-dioctadecanoyl-sn-glycerol 3-phosphate + H2O => 1,2-dioctadecanoyl-sn-glycerol + phosphate | cytosol | - | IEOAGEKA_03171 | -
Diacylglycerol kinase (n-C18:0) | 1,2-dioctadecanoyl-sn-glycerol + ATP(4-) => 1,2-dioctadecanoyl-sn-glycerol 3-phosphate + ADP(3-) + hydron | cytosol | - | IEOAGEKA_00072 | -
Acyl-(acyl carrier protein):phosphate acyltransferase (C12:0) | Dodecanoyl-ACP (n-C12:0ACP) + hydron + phosphate => Acyl carrier protein + Dodecanoly-phosphate (n-C12:0) | cytosol | - | IEOAGEKA_03372 and IEOAGEKA_03376 | -
Acyl-phosphate:glycerol-3-phosphate acyltransferase (C12:0) | Dodecanoly-phosphate (n-C12:0) + sn-glycerol 3-phosphate(2-) => 1-lauroyl-sn-glycerol 3-phosphate(2-) + hydron + phosphate | cytosol | - | IEOAGEKA_01230 | -
1-tetradecanoyl-sn-glycerol 3-phosphate O-acyltransferase (n-C12:0) | 1-lauroyl-sn-glycerol 3-phosphate(2-) + Dodecanoyl-ACP (n-C12:0ACP) => Acyl carrier protein + 1,2-didodecanoyl-sn-glycerol 3-phosphate | cytosol | - | IEOAGEKA_01268 | -
Phosphatidate phosphatase (n-C12:0) | 1,2-didodecanoyl-sn-glycerol 3-phosphate + H2O => 1,2-dilauroyl-sn-glycerol + phosphate | cytosol | - | IEOAGEKA_03171 | -
Diacylglycerol kinase (n-C12:0) | 1,2-dilauroyl-sn-glycerol + ATP(4-) => 1,2-didodecanoyl-sn-glycerol 3-phosphate + ADP(3-) + hydron | cytosol | - | IEOAGEKA_00072 | -
Acyl-(acyl carrier protein):phosphate acyltransferase (C16:0) | Palmitoyl-ACP (n-C16:0ACP) + hydron + phosphate => Acyl carrier protein + Hexadecanoyl-phosphate (n-C16:0) | cytosol | - | IEOAGEKA_03372 and IEOAGEKA_03376 | -
Acylphosphatase (C16:0) | Hexadecanoyl-phosphate (n-C16:0) + H2O => 2 hydron + hexadecanoate + phosphate | cytosol | - | IEOAGEKA_03576 | -
Acyl-(acyl carrier protein):phosphate acyltransferase (C18:1) | Cis-octadec-11-enoyl-[acyl-carrier protein] (n-C18:1) + hydron + phosphate => Acyl carrier protein + Octadecanoyl-phosphate (n-C18:1) | cytosol | - | IEOAGEKA_03372 and IEOAGEKA_03376 | -
Acyl-phosphate:glycerol-3-phosphate acyltransferase (C18:1) | Octadecanoyl-phosphate (n-C18:1) + sn-glycerol 3-phosphate(2-) => 1-octadec-11-enoyl-sn-glycerol 3-phosphate + hydron + phosphate | cytosol | - | IEOAGEKA_01230 | -
Acylphosphatase (C18:1) | Octadecanoyl-phosphate (n-C18:1) + H2O => 2 hydron + oleate + phosphate | cytosol | - | IEOAGEKA_03576 | -
2-acyl-glycerophospho-glycerol acyltransferase (n-C18:1) | 2-Acyl-sn-glycero-3-phosphoglycerol (n-C18:1) + ATP(4-) + oleate => Phosphatidylglycerol (dioctadec-11-enoyl, n-C18:1) + adenosine 5'-monophosphate(2-) + diphosphate(3-) | cytosol | - | IEOAGEKA_01491 | -
Lysophospholipase L2 (acyltransferase, 2-acyl-glycerophosphoglycerol, n-C18:1) | 2-Acyl-sn-glycero-3-phosphoglycerol (n-C18:1) + Phosphatidylglycerol (dioctadec-11-enoyl, n-C18:1) => Acyl phosphatidylglycerol (n-C18:1) + sn-glycero-3-phosphoglycerol(1-) | cytosol | - | IEOAGEKA_00376 | -
Lysophospholipase L2 (acyltransferase, 2-acyl-glycerophosphoethanolamine, n-C18:1) | 2-Acyl-sn-glycero-3-phosphoethanolamine (n-C18:1) + Phosphatidylglycerol (dioctadec-11-enoyl, n-C18:1) => Acyl phosphatidylglycerol (n-C18:1) + glycerophosphatidylethanolamine | cytosol | - | IEOAGEKA_00376 | -
Cyclopropane fatty acid synthase (Phosphatidylglycerol, n-C18:0) | Phosphatidylglycerol (dioctadec-11-enoyl, n-C18:1) + 2 (S)-S-adenosyl-L-methionine => Cyclopropane phosphatidylglycerol (dioctadec-11,12-cyclo-anoyl, n-C18:0 cyclo) + 2 S-adenosyl-L-homocysteine zwitterion + 2 hydron | cytosol | - | IEOAGEKA_02704 | -
2-acyl-glycerophospho-ethanolamine acyltransferase (n-C18:1) | 2-Acyl-sn-glycero-3-phosphoethanolamine (n-C18:1) + ATP(4-) + oleate => Phosphatidylethanolamine (dioctadec-11-enoyl, n-C18:1) + adenosine 5'-monophosphate(2-) + diphosphate(3-) | cytosol | - | IEOAGEKA_01491 | -
2-acyl-glycerophospho-ethanolamine acyltransferase (n-C16:0) | 2-hexadecanoyl-sn-glycero-3-phosphoethanolamine zwitterion + ATP(4-) + hexadecanoate => adenosine 5'-monophosphate(2-) + 1,2-dihexadecanoyl-sn-glycero-3-phosphoethanolamine zwitterion + diphosphate(3-) | cytosol | 2.3.1.40 | IEOAGEKA_01491 | -
2-acyl-glycerophospho-glycerol acyltransferase (n-C16:0) | 2-Acyl-sn-glycero-3-phosphoglycerol (n-C16:0) + ATP(4-) + hexadecanoate => Phosphatidylglycerol (dihexadecanoyl, n-C16:0) + adenosine 5'-monophosphate(2-) + diphosphate(3-) | cytosol | - | IEOAGEKA_01491 | -
Lysophospholipase L2 (acyltransferase, 2-acyl-glycerophosphoglycerol, n-C16:0) | 2-Acyl-sn-glycero-3-phosphoglycerol (n-C16:0) + Phosphatidylglycerol (dihexadecanoyl, n-C16:0) => Acyl phosphatidylglycerol (n-C16:0) + sn-glycero-3-phosphoglycerol(1-) | cytosol | - | IEOAGEKA_00376 | -
Lysophospholipase L2 (acyltransferase, 2-acyl-glycerophosphoethanolamine, n-C16:0) | 2-hexadecanoyl-sn-glycero-3-phosphoethanolamine zwitterion + Phosphatidylglycerol (dihexadecanoyl, n-C16:0) => Acyl phosphatidylglycerol (n-C16:0) + glycerophosphatidylethanolamine | cytosol | - | IEOAGEKA_00376 | -
Acyl-phosphate:glycerol-3-phosphate acyltransferase (C16:0) | Hexadecanoyl-phosphate (n-C16:0) + sn-glycerol 3-phosphate(2-) => 1-palmitoyl-sn-glycerol 3-phosphate(2-) + hydron + phosphate | cytosol | - | IEOAGEKA_01230 | -
1-hexadecanoyl-sn-glycerol 3-phosphate O-acyltransferase (n-C16:0) | 1-palmitoyl-sn-glycerol 3-phosphate(2-) + Palmitoyl-ACP (n-C16:0ACP) => Acyl carrier protein + 1,2-dihexadecanoyl-sn-glycerol-3-phosphate(2-) | cytosol | - | IEOAGEKA_01268 | -
Phosphatidate phosphatase (n-C16:0) | H2O + 1,2-dihexadecanoyl-sn-glycerol-3-phosphate(2-) => 1,2-dipalmitoyl-sn-glycerol + phosphate | cytosol | 3.1.3.4 | IEOAGEKA_03171 | -
diacylglycerol kinase (n-C16:0) | 1,2-dipalmitoyl-sn-glycerol + ATP(4-) => ADP(3-) + hydron + 1,2-dihexadecanoyl-sn-glycerol-3-phosphate(2-) | cytosol | 2.7.1.107 | IEOAGEKA_00072 | -
Acylphosphatase (C12:0) | Dodecanoly-phosphate (n-C12:0) + H2O => dodecanoate + 2 hydron + phosphate | cytosol | - | IEOAGEKA_03576 | -
2-acyl-glycerophospho-ethanolamine acyltransferase (n-C12:0) | 2-Acyl-sn-glycero-3-phosphoethanolamine (n-C12:0) + ATP(4-) + dodecanoate => Phosphatidylethanolamine (didodecanoyl, n-C12:0) + adenosine 5'-monophosphate(2-) + diphosphate(3-) | cytosol | - | IEOAGEKA_01491 | -
2-acyl-glycerophospho-glycerol acyltransferase (n-C12:0) | 2-Acyl-sn-glycero-3-phosphoglycerol (n-C12:0) + ATP(4-) + dodecanoate => Phosphatidylglycerol (didodecanoyl, n-C12:0) + adenosine 5'-monophosphate(2-) + diphosphate(3-) | cytosol | - | IEOAGEKA_01491 | -
Acylphosphatase (C18:0) | Octadecanoyl-phosphate (n-C18:0) + H2O => 2 hydron + octadecanoate + phosphate | cytosol | - | IEOAGEKA_03576 | -
2-acyl-glycerophospho-glycerol acyltransferase (n-C18:0) | 2-Acyl-sn-glycero-3-phosphoglycerol (n-C18:0) + ATP(4-) + octadecanoate => Phosphatidylglycerol (dioctadecanoyl, n-C18:0) + adenosine 5'-monophosphate(2-) + diphosphate(3-) | cytosol | - | IEOAGEKA_01491 | -
Lysophospholipase L2 (acyltransferase, 2-acyl-glycerophosphoethanolamine, n-C18:0) | 2-octadecanoyl-sn-glycero-3-phosphoethanolamine + Phosphatidylglycerol (dioctadecanoyl, n-C18:0) => Acyl phosphatidylglycerol (n-C18:0) + glycerophosphatidylethanolamine | cytosol | - | IEOAGEKA_00376 | -
2-acyl-glycerophospho-ethanolamine acyltransferase (n-C18:0) | 2-octadecanoyl-sn-glycero-3-phosphoethanolamine + ATP(4-) + octadecanoate => adenosine 5'-monophosphate(2-) + 1,2-distearoylphosphatidylethanolamine zwitterion + diphosphate(3-) | cytosol | 2.3.1.40 | IEOAGEKA_01491 | -
Acylphosphatase (C16:1) | Hexadecanoyl-phosphate (n-C16:1) + H2O => 2 hydron + palmitoleate + phosphate | cytosol | - | IEOAGEKA_03576 | -
2-acyl-glycerophospho-ethanolamine acyltransferase (n-C16:1) | 2-Acyl-sn-glycero-3-phosphoethanolamine (n-C16:1) + ATP(4-) + palmitoleate => Phosphatidylethanolamine (dihexadec-9enoyl, n-C16:1) + adenosine 5'-monophosphate(2-) + diphosphate(3-) | cytosol | - | IEOAGEKA_01491 | -
2-acyl-glycerophospho-glycerol acyltransferase (n-C16:1) | 2-Acyl-sn-glycero-3-phosphoglycerol (n-C16:1) + ATP(4-) + palmitoleate => Phosphatidylglycerol (dihexadec-9-enoyl, n-C16:1) + adenosine 5'-monophosphate(2-) + diphosphate(3-) | cytosol | - | IEOAGEKA_01491 | -
Lysophospholipase L2 (acyltransferase, 2-acyl-glycerophosphoglycerol, n-C16:1) | 2-Acyl-sn-glycero-3-phosphoglycerol (n-C16:1) + Phosphatidylglycerol (dihexadec-9-enoyl, n-C16:1) => Acyl phosphatidylglycerol (n-C16:1) + sn-glycero-3-phosphoglycerol(1-) | cytosol | - | IEOAGEKA_00376 | -
Cyclopropane fatty acid synthase (Phosphatidylglycerol, n-C16:0) | Phosphatidylglycerol (dihexadec-9-enoyl, n-C16:1) + 2 (S)-S-adenosyl-L-methionine => Cyclopropane phosphatidylglycerol (dihexadec-9,10-cyclo-anoyl, n-C16:0 cyclo) + 2 S-adenosyl-L-homocysteine zwitterion + 2 hydron | cytosol | - | IEOAGEKA_02704 | -
Lysophospholipase L2 (acyltransferase, 2-acyl-glycerophosphoethanolamine, n-C16:1) | 2-Acyl-sn-glycero-3-phosphoethanolamine (n-C16:1) + Phosphatidylglycerol (dihexadec-9-enoyl, n-C16:1) => Acyl phosphatidylglycerol (n-C16:1) + glycerophosphatidylethanolamine | cytosol | - | IEOAGEKA_00376 | -
Acylphosphatase (C14:1) | Tetradecanoyl-phosphate (n-C14:1) + H2O => 2 hydron + phosphate + myristoleate | cytosol | - | IEOAGEKA_03576 | -
2-acyl-glycerophospho-ethanolamine acyltransferase (n-C14:1) | 2-Acyl-sn-glycero-3-phosphoethanolamine (n-C14:1) + ATP(4-) + myristoleate => Phosphatidylethanolamine (ditetradec-7-enoyl, n-C14:1) + adenosine 5'-monophosphate(2-) + diphosphate(3-) | cytosol | - | IEOAGEKA_01491 | -
2-acyl-glycerophospho-glycerol acyltransferase (n-C14:1) | 2-Acyl-sn-glycero-3-phosphoglycerol (n-C14:1) + ATP(4-) + myristoleate => Phosphatidylglycerol (ditetradec-7-enoyl, n-C14:1) + adenosine 5'-monophosphate(2-) + diphosphate(3-) | cytosol | - | IEOAGEKA_01491 | -
Acylphosphatase (C14:0) | Tetradecanoyl-phosphate (n-C14:0) + H2O => 2 hydron + phosphate + tetradecanoate | cytosol | - | IEOAGEKA_03576 | -
2-acyl-glycerophospho-ethanolamine acyltransferase (n-C14:0) | PE(0:0/14:0) + ATP(4-) + tetradecanoate => Phosphatidylethanolamine (ditetradecanoyl, n-C14:0) + adenosine 5'-monophosphate(2-) + diphosphate(3-) | cytosol | - | IEOAGEKA_01491 | -
2-acyl-glycerophospho-glycerol acyltransferase (n-C14:0) | 2-Acyl-sn-glycero-3-phosphoglycerol (n-C14:0) + ATP(4-) + tetradecanoate => Phosphatidylglycerol (ditetradecanoyl, n-C14:0) + adenosine 5'-monophosphate(2-) + diphosphate(3-) | cytosol | - | IEOAGEKA_01491 | -
Lysophospholipase L2 (acyltransferase, 2-acyl-glycerophosphoglycerol, n-C14:0) | 2-Acyl-sn-glycero-3-phosphoglycerol (n-C14:0) + Phosphatidylglycerol (ditetradecanoyl, n-C14:0) => Acyl phosphatidylglycerol (n-C14:0) + sn-glycero-3-phosphoglycerol(1-) | cytosol | - | IEOAGEKA_00376 | -
Lysophospholipase L2 (acyltransferase, 2-acyl-glycerophosphoethanolamine, n-C14:0) | PE(0:0/14:0) + Phosphatidylglycerol (ditetradecanoyl, n-C14:0) => Acyl phosphatidylglycerol (n-C14:0) + glycerophosphatidylethanolamine | cytosol | - | IEOAGEKA_00376 | -
Glycerol-3-phosphate acyltransferase (C14:0) | Myristoyl-ACP (n-C14:0ACP) + sn-glycerol 3-phosphate(2-) => 1-tetradecanoyl-sn-glycerol 3-phosphate + Acyl carrier protein | cytosol | - | IEOAGEKA_03372 and IEOAGEKA_00071 | -
Glycerol-3-phosphate acyltransferase (C16:0) | Palmitoyl-ACP (n-C16:0ACP) + sn-glycerol 3-phosphate(2-) => 1-palmitoyl-sn-glycerol 3-phosphate(2-) + Acyl carrier protein | cytosol | - | IEOAGEKA_03372 and IEOAGEKA_00071 | -
Glycerol-3-phosphate acyltransferase (C16:1) | Cis-hexadec-9-enoyl-[acyl-carrier protein] (n-C16:1) + sn-glycerol 3-phosphate(2-) => 1-hexadec-9-enoyl-sn-glycerol 3-phosphate + Acyl carrier protein | cytosol | - | IEOAGEKA_03372 and IEOAGEKA_00071 | -
Phosphatidylglycerol synthase (n-C16:0) | CDP-dipalmitoyl-sn-glycerol(2-) + sn-glycerol 3-phosphate(2-) => Phosphatidylglycerophosphate (dihexadecanoyl, n-C16:0) + cytidine 5'-monophosphate(2-) + hydron | cytosol | - | IEOAGEKA_02387 | -
Phosphatidylglycerol phosphate phosphatase (n-C16:0) | Phosphatidylglycerophosphate (dihexadecanoyl, n-C16:0) + H2O => Phosphatidylglycerol (dihexadecanoyl, n-C16:0) + phosphate | cytosol | - | IEOAGEKA_04239 or IEOAGEKA_03171 | -
Phosphatidylglycerol synthase (n-C16:1) | CDP-1,2-dihexadec-9-enoylglycerol + sn-glycerol 3-phosphate(2-) => Phosphatidylglycerophosphate (dihexadec-9-enoyl, n-C16:1) + cytidine 5'-monophosphate(2-) + hydron | cytosol | - | IEOAGEKA_02387 | -
Phosphatidylglycerol phosphate phosphatase (n-C16:1) | Phosphatidylglycerophosphate (dihexadec-9-enoyl, n-C16:1) + H2O => Phosphatidylglycerol (dihexadec-9-enoyl, n-C16:1) + phosphate | cytosol | - | IEOAGEKA_04239 or IEOAGEKA_03171 | -
Phosphatidylglycerol synthase (n-C14:0) | CDP-1,2-ditetradecanoylglycerol + sn-glycerol 3-phosphate(2-) => Phosphatidylglycerophosphate (ditetradecanoyl, n-C14:0) + cytidine 5'-monophosphate(2-) + hydron | cytosol | - | IEOAGEKA_02387 | -
Phosphatidylglycerol phosphate phosphatase (n-C14:0) | Phosphatidylglycerophosphate (ditetradecanoyl, n-C14:0) + H2O => Phosphatidylglycerol (ditetradecanoyl, n-C14:0) + phosphate | cytosol | - | IEOAGEKA_04239 or IEOAGEKA_03171 | -
Phosphatidylglycerol synthase (n-C18:1) | CDP-1,2-dioctadec-11-enoylglycerol + sn-glycerol 3-phosphate(2-) => Phosphatidylglycerophosphate (dioctadec-11-enoyl, n-C18:1) + cytidine 5'-monophosphate(2-) + hydron | cytosol | - | IEOAGEKA_02387 | -
Phosphatidylglycerol phosphate phosphatase (n-C18:1) | Phosphatidylglycerophosphate (dioctadec-11-enoyl, n-C18:1) + H2O => Phosphatidylglycerol (dioctadec-11-enoyl, n-C18:1) + phosphate | cytosol | - | IEOAGEKA_03171 or IEOAGEKA_04239 | -
Glycerol-3-phosphate acyltransferase (C18:0) | Octadecanoyl-ACP (n-C18:0ACP) + sn-glycerol 3-phosphate(2-) => 1-stearoyl-sn-glycero-3-phosphate(2-) + Acyl carrier protein | cytosol | - | IEOAGEKA_03372 and IEOAGEKA_00071 | -
Glycerol-3-phosphate acyltransferase (C12:0) | Dodecanoyl-ACP (n-C12:0ACP) + sn-glycerol 3-phosphate(2-) => 1-lauroyl-sn-glycerol 3-phosphate(2-) + Acyl carrier protein | cytosol | - | IEOAGEKA_03372 and IEOAGEKA_00071 | -
CDP-Diacylglycerol pyrophostatase (n-C12:0) | CDP-1,2-didodecanoylglycerol + H2O => 1,2-didodecanoyl-sn-glycerol 3-phosphate + cytidine 5'-monophosphate(2-) + 2 hydron | cytosol | - | IEOAGEKA_00270 | -